A KEGG organism pathway
Organism: Salegentibacter sp. T436 (Prokaryotes > Bacteria > Bacteroidota > Salegentibacter)
Derived from the reference map by orthology, which does not show that the pathway is active here.
Only part of this genome's gene assignments is listed here. (part 2 of 2)

## Further reactions
  Phoenicoxanthin <=> Astaxanthin. Phoenicoxanthin + 2 Reduced ferredoxin + H+ + Oxygen <=> Astaxanthin + 2 Oxidized ferredoxin + H2O (R07572, EC 1.14.15.24). Catalysed by beta-carotene 3-hydroxylase: AO058_16785.
  L-Arogenate <=> L-Phenylalanine. L-Arogenate <=> L-Phenylalanine + H2O + CO2 (R00691, EC 4.2.1.51). Catalysed by prephenate dehydratase: AO058_00820.
  L-Histidine => Hercynine. L-Histidine + 3 S-Adenosyl-L-methionine + H+ <=> Hercynine + 3 S-Adenosyl-L-homocysteine (R01169, EC 2.1.1.44). Catalysed by L-histidine Nalpha-methyltransferase: AO058_01100.
  trans,trans-Farnesyl diphosphate <=> di-trans,poly-cis-Undecaprenyl diphosphate. trans,trans-Farnesyl diphosphate + 8 Isopentenyl diphosphate <=> di-trans,poly-cis-Undecaprenyl diphosphate + 8 Diphosphate (R06447, EC 2.5.1.31). Catalysed by undecaprenyl diphosphate synthase: AO058_05855.
  trans,trans-Farnesyl diphosphate <=> all-trans-Octaprenyl diphosphate. trans,trans-Farnesyl diphosphate + 5 Isopentenyl diphosphate <=> all-trans-Octaprenyl diphosphate + 5 Diphosphate (R09248, EC 2.5.1.90). Catalysed by octaprenyl-diphosphate synthase: AO058_00765.
  S-Farnesyl protein <=> Protein C-terminal S-farnesyl-L-cysteine. S-Farnesyl protein + H2O <=> Protein C-terminal S-farnesyl-L-cysteine + Peptide (R09845, EC 3.4.24.84). Catalysed by STE24 endopeptidase: AO058_16125.
  Acyl-carrier protein + Malonyl-CoA <=> Malonyl-[acyl-carrier protein]. Malonyl-CoA + Acyl-carrier protein <=> CoA + Malonyl-[acyl-carrier protein] (R01626, EC 2.3.1.39). Catalysed by [acyl-carrier-protein] S-malonyltransferase: AO058_01130.
  Acetyl-CoA <=> Malonyl-CoA. ATP + Acetyl-CoA + HCO3- <=> ADP + Orthophosphate + Malonyl-CoA (R00742, EC 6.4.1.2). Catalysed by acetyl-CoA carboxylase, biotin carboxylase subunit: AO058_04605; acetyl-CoA carboxylase carboxyl transferase subunit alpha: AO058_16690; acetyl-CoA carboxylase carboxyl transferase subunit beta: AO058_00160; acetyl-CoA carboxylase biotin carboxyl carrier protein: AO058_04600.
  Acetaldehyde <=> Acetate. Acetaldehyde + NAD+ + H2O <=> Acetate + NADH + H+ (R00710, EC 1.2.1.3). Catalysed by aldehyde dehydrogenase (NAD+): AO058_16760.
  Acetate <=> Acetyl-CoA. ATP + Acetate + CoA <=> AMP + Diphosphate + Acetyl-CoA (R00235, EC 6.2.1.1). Catalysed by acetyl-CoA synthetase: AO058_14240.
  Propanoyl-CoA + Acetyl-CoA <=> 2-Methylacetoacetyl-CoA. Propanoyl-CoA + Acetyl-CoA <=> CoA + 2-Methylacetoacetyl-CoA (R00927, EC 2.3.1.16). Catalysed by acetyl-CoA acyltransferase: AO058_14760.
  cis-beta-D-Glucosyl-2-hydroxycinnamate <=> cis-2-Hydroxycinnamate. cis-beta-D-Glucosyl-2-hydroxycinnamate + H2O <=> cis-2-Hydroxycinnamate + D-Glucose (R04998, EC 3.2.1.21). Catalysed by beta-glucosidase: AO058_00695, AO058_04545, AO058_07095.
  Malonyl-CoA <=> Dodecanoyl-[acyl-carrier protein]. Malonyl-CoA + Acetyl-CoA <=> Dodecanoyl-[acyl-carrier protein] (R11671). Catalysed by 3-oxoacyl-[acyl-carrier protein] reductase: AO058_11845, AO058_12060, AO058_12610; enoyl-[acyl-carrier protein] reductase I: AO058_16440; [acyl-carrier-protein] S-malonyltransferase: AO058_01130.
  L-Aspartate <=> Oxaloacetate. L-Aspartate + 2-Oxoglutarate <=> Oxaloacetate + L-Glutamate (R00355, EC 2.6.1.1). Catalysed by aspartate aminotransferase: AO058_00120, AO058_09435.
  Oxaloacetate <=> Phosphoenolpyruvate. ATP + Oxaloacetate <=> ADP + Phosphoenolpyruvate + CO2 (R00341, EC 4.1.1.49). Catalysed by phosphoenolpyruvate carboxykinase (ATP): AO058_02635.
  Pyruvate <=> Phosphoenolpyruvate. ATP + Pyruvate + H2O <=> AMP + Phosphoenolpyruvate + Orthophosphate (R00199, EC 2.7.9.2). Catalysed by pyruvate, water dikinase: AO058_07665.
  Pyruvate <=> Phosphoenolpyruvate. ATP + Pyruvate <=> ADP + Phosphoenolpyruvate (R00200, EC 2.7.1.40). Catalysed by pyruvate kinase: AO058_03760.
  Pyruvate <=> Acetyl-CoA. Pyruvate + CoA + NAD+ <=> Acetyl-CoA + CO2 + NADH + H+ (R00209, EC 1.2.1.104). Catalysed by pyruvate dehydrogenase E1 component subunit alpha: AO058_01995; pyruvate dehydrogenase E1 component subunit beta: AO058_01055; dihydrolipoyl dehydrogenase: AO058_06265, AO058_14615, AO058_14955; pyruvate dehydrogenase E2 component (dihydrolipoyllysine-residue acetyltransferase): AO058_01990.
  Sinapyl alcohol <=> Syringyl lignin (R03919, EC 1.11.1.21). Catalysed by catalase-peroxidase: AO058_08530.
  L-Tyrosine <=> 3-(4-Hydroxyphenyl)pyruvate. L-Tyrosine + 2-Oxoglutarate <=> 3-(4-Hydroxyphenyl)pyruvate + L-Glutamate (R00734, EC 2.6.1.1, 2.6.1.9). Catalysed by aspartate aminotransferase: AO058_00120, AO058_09435; histidinol-phosphate aminotransferase: AO058_11875.
  Coniferyl alcohol <=> Guaiacyl lignin (R02596, EC 1.11.1.21). Catalysed by catalase-peroxidase: AO058_08530.
  4-Coumaryl alcohol <=> p-Hydroxyphenyl lignin (R04007, EC 1.11.1.21). Catalysed by catalase-peroxidase: AO058_08530.
  all-trans-Neurosporene <=> beta-Zeacarotene (R04801, EC 5.5.1.19). Catalysed by lycopene beta-cyclase: AO058_16790.
  Dimethylallyl diphosphate <=> tRNA containing 6-isopentenyladenosine. Dimethylallyl diphosphate + tRNA adenine <=> Diphosphate + tRNA containing 6-isopentenyladenosine (R01122, EC 2.5.1.75). Catalysed by tRNA dimethylallyltransferase: AO058_15155.
  Menaquinone <=> Menaquinol. Menaquinone + H+ + NADH <=> Menaquinol + NAD+ (R02964, EC 1.6.5.2). Catalysed by NAD(P)H dehydrogenase (quinone): AO058_10985.
  Phylloquinol <=> Phylloquinone. Phylloquinone + NADH + H+ <=> Phylloquinol + NAD+ (R03816, EC 1.6.5.2). Catalysed by NAD(P)H dehydrogenase (quinone): AO058_10985.
  L-Valine <=> 3-Methyl-2-oxobutanoic acid. L-Valine + H2O + NAD+ <=> 3-Methyl-2-oxobutanoic acid + Ammonia + NADH + H+ (R01434, EC 1.4.1.9). Catalysed by leucine dehydrogenase: AO058_16875.
  L-Isoleucine <=> (S)-3-Methyl-2-oxopentanoic acid. L-Isoleucine + NAD+ + H2O <=> (S)-3-Methyl-2-oxopentanoic acid + Ammonia + NADH + H+ (R02196, EC 1.4.1.9). Catalysed by leucine dehydrogenase: AO058_16875.
  2-Oxoglutarate <=> Succinyl-CoA. 2-Oxoglutarate + CoA + NAD+ <=> Succinyl-CoA + CO2 + NADH + H+ (R08549, EC 1.2.1.105). Catalysed by 2-oxoglutarate dehydrogenase E1 component: AO058_02765; dihydrolipoyl dehydrogenase: AO058_06265, AO058_14615, AO058_14955; 2-oxoglutarate dehydrogenase E2 component (dihydrolipoamide succinyltransferase): AO058_02760, AO058_15590.
  L-Glutamate <=> 2-Oxoglutarate. 2 L-Glutamate + NADP+ <=> L-Glutamine + 2-Oxoglutarate + NADPH + H+ (R00114, EC 1.4.1.13). Catalysed by glutamate synthase (NADPH) large chain: AO058_07585; glutamate synthase (NADPH) small chain: gltD (AO058_07580).
  L-Glutamate <=> L-Glutamyl 5-phosphate. ATP + L-Glutamate <=> ADP + L-Glutamyl 5-phosphate (R00239, EC 2.7.2.11). Catalysed by glutamate 5-kinase: AO058_10890.
  N-Acetyl-L-glutamate <=> N-Acetyl-L-glutamate 5-phosphate. ATP + N-Acetyl-L-glutamate <=> ADP + N-Acetyl-L-glutamate 5-phosphate (R02649, EC 2.7.2.8). Catalysed by acetylglutamate kinase: AO058_10295.
  Uroporphyrinogen I <=> Coproporphyrinogen I. Uroporphyrinogen I <=> Coproporphyrinogen I + 4 CO2 (R04972, EC 4.1.1.37). Catalysed by uroporphyrinogen decarboxylase: hemE.
  Protoporphyrin <=> Magnesium protoporphyrin. ATP + Protoporphyrin + Magnesium cation + H2O <=> ADP + Orthophosphate + Magnesium protoporphyrin + 2 H+ (R03877, EC 6.6.1.1). Catalysed by magnesium chelatase subunit I: AO058_10840.
  Heme <=> Heme O. Heme + H2O + trans,trans-Farnesyl diphosphate <=> Heme O + Diphosphate (R07411, EC 2.5.1.141). Catalysed by heme o synthase: AO058_05730.
  Heme O <=> Heme A. Heme O + H2O + 2 Acceptor <=> Heme A + 2 Reduced acceptor (R07412, EC 1.17.99.9). Catalysed by heme a synthase: AO058_09625.
  3-Phospho-D-glycerate <=> 3-Phospho-D-glyceroyl phosphate. ATP + 3-Phospho-D-glycerate <=> ADP + 3-Phospho-D-glyceroyl phosphate (R01512, EC 2.7.2.3). Catalysed by phosphoglycerate kinase: pgk (AO058_04050).
  3-Phospho-D-glycerate <=> 3-Phosphonooxypyruvate. 3-Phospho-D-glycerate + NAD+ <=> 3-Phosphonooxypyruvate + NADH + H+ (R01513, EC 1.1.1.95). Catalysed by D-3-phosphoglycerate dehydrogenase / 2-oxoglutarate reductase: AO058_05115, AO058_13065, AO058_16060.
  L-Serine <=> Pyruvate. L-Serine <=> Pyruvate + Ammonia (R00220, EC 4.3.1.17, 4.3.1.19). Catalysed by L-serine dehydratase: AO058_10370; threonine dehydratase: AO058_10260.
  O-Phospho-L-serine <=> 3-Phosphonooxypyruvate. O-Phospho-L-serine + 2-Oxoglutarate <=> 3-Phosphonooxypyruvate + L-Glutamate (R04173, EC 2.6.1.52). Catalysed by phosphoserine aminotransferase: AO058_13060.
  L-Serine <=> L-Cysteine. L-Serine + Hydrogen sulfide <=> L-Cysteine + H2O (R00891, EC 4.2.1.22). Catalysed by cystathionine beta-synthase: AO058_08070, AO058_11720.
  L-Serine <=> L-Cystathionine. L-Serine + L-Homocysteine <=> L-Cystathionine + H2O (R01290, EC 4.2.1.22). Catalysed by cystathionine beta-synthase: AO058_08070, AO058_11720.
  L-Cystathionine <=> L-Homocysteine. L-Cystathionine + H2O <=> L-Homocysteine + Ammonia + Pyruvate (R01286, EC 4.4.1.13). Catalysed by cysteine-S-conjugate beta-lyase: AO058_03520, AO058_16215.
  L-Homocysteine <=> L-Methionine. 5-Methyltetrahydrofolate + L-Homocysteine <=> Tetrahydrofolate + L-Methionine (R00946, EC 2.1.1.13). Catalysed by 5-methyltetrahydrofolate--homocysteine methyltransferase: AO058_00855, AO058_00860.
  2-(2'-Methylthio)ethylmalic acid <=> 3-(2'-Methylthio)ethylmalic acid (R08620, EC 4.2.1.170). Catalysed by 3-isopropylmalate/(R)-2-methylmalate dehydratase large subunit: AO058_10320.
  2-Oxo-5-methylthiopentanoic acid <=> Homomethionine. 2-Oxo-5-methylthiopentanoic acid + L-Amino acid <=> Homomethionine + 2-Oxo acid (R08622, EC 2.6.1.-). Catalysed by branched-chain amino acid aminotransferase: AO058_09085, AO058_13220.
  2-Phospho-D-glycerate <=> Phosphoenolpyruvate. 2-Phospho-D-glycerate <=> Phosphoenolpyruvate + H2O (R00658, EC 4.2.1.11). Catalysed by enolase 1/2/3: eno (AO058_01620).
  2-Phospho-D-glycerate <=> 3-Phospho-D-glycerate (R01518, EC 5.4.2.11, 5.4.2.12). Catalysed by 2,3-bisphosphoglycerate-dependent phosphoglycerate mutase: AO058_09725; 2,3-bisphosphoglycerate-independent phosphoglycerate mutase: AO058_18050.
  Ammonia <=> L-Glutamine. L-Glutamine + H2O <=> L-Glutamate + Ammonia (R00256, EC 3.5.1.2, 6.3.5.5). Catalysed by glutaminase: AO058_09265; carbamoyl-phosphate synthase large subunit: AO058_14040; carbamoyl-phosphate synthase small subunit: AO058_01630.
  L-Proline <=> (S)-1-Pyrroline-5-carboxylate. L-Proline + NAD+ <=> (S)-1-Pyrroline-5-carboxylate + NADH + H+ (R01248, EC 1.5.1.2). Catalysed by pyrroline-5-carboxylate reductase: AO058_10280, AO058_10895.
  L-Proline <=> (S)-1-Pyrroline-5-carboxylate. L-Proline + NADP+ <=> (S)-1-Pyrroline-5-carboxylate + NADPH + H+ (R01251, EC 1.5.1.2). Catalysed by pyrroline-5-carboxylate reductase: AO058_10280, AO058_10895.
  L-Proline <=> (S)-1-Pyrroline-5-carboxylate. L-Proline + Quinone <=> (S)-1-Pyrroline-5-carboxylate + Hydroquinone (R01253, EC 1.5.5.2). Catalysed by proline dehydrogenase: AO058_11130, AO058_17215.
  ATP + Glycerol <=> ADP + sn-Glycerol 3-phosphate (R00847, EC 2.7.1.30). Catalysed by glycerol kinase: glpK (AO058_02245).
  ATP + Glycerone <=> ADP + Glycerone phosphate (R01011, EC 2.7.1.29). Catalysed by glycerone kinase: AO058_00640.
  Links D-Glyceraldehyde and D-Glycerate. D-Glyceraldehyde + NAD+ + H2O <=> D-Glycerate + NADH + H+ (R01752, EC 1.2.1.3). Catalysed by aldehyde dehydrogenase (NAD+): AO058_16760.
  CDP-diacylglycerol <=> Phosphatidylserine. CDP-diacylglycerol + L-Serine <=> CMP + Phosphatidylserine (R01800, EC 2.7.8.8). Catalysed by CDP-diacylglycerol---serine O-phosphatidyltransferase: AO058_08010.
  Phosphatidylserine <=> Phosphatidylethanolamine. Phosphatidylserine <=> Phosphatidylethanolamine + CO2 (R02055, EC 4.1.1.65). Catalysed by phosphatidylserine decarboxylase: AO058_09455.
  Phosphatidate <=> CDP-diacylglycerol. CTP + Phosphatidate <=> Diphosphate + CDP-diacylglycerol (R01799, EC 2.7.7.41). Catalysed by phosphatidate cytidylyltransferase: AO058_09460.
  Phosphatidate <=> 1-Acyl-sn-glycerol 3-phosphate. Phosphatidate + CoA <=> 1-Acyl-sn-glycerol 3-phosphate + Acyl-CoA (R02241, EC 2.3.1.51). Catalysed by 1-acyl-sn-glycerol-3-phosphate acyltransferase: AO058_04755, AO058_04970.
  1,2-Diacyl-sn-glycerol <=> Phosphatidate. ATP + 1,2-Diacyl-sn-glycerol <=> ADP + Phosphatidate (R02240, EC 2.7.1.107). Catalysed by diacylglycerol kinase (ATP): AO058_14830.
  Phosphatidylcholine <=> (9Z,12Z,15Z)-Octadecatrienoic acid. Phosphatidylcholine + H2O <=> 1-Acyl-sn-glycero-3-phosphocholine + (9Z,12Z,15Z)-Octadecatrienoic acid (R07859, EC 3.1.1.4). Catalysed by phospholipase A1/A2: AO058_03695.
  Phosphatidylcholine <=> (9Z,12Z,15Z)-Octadecatrienoic acid. Phosphatidylcholine + H2O <=> 2-Acyl-sn-glycero-3-phosphocholine + (9Z,12Z,15Z)-Octadecatrienoic acid (R07860, EC 3.1.1.32). Catalysed by phospholipase A1/A2: AO058_03695.
  ADP <=> ATP. ATP + NDP <=> ADP + Nucleoside triphosphate (R00331, EC 2.7.4.6). Catalysed by nucleoside-diphosphate kinase: AO058_16080.
  L-Ornithine <=> L-Glutamate 5-semialdehyde. L-Ornithine + 2-Oxoglutarate <=> L-Glutamate 5-semialdehyde + L-Glutamate (R00667, EC 2.6.1.13). Catalysed by ornithine--oxo-acid transaminase: rocD (AO058_14130).
  L-Glutamate 5-semialdehyde <=> L-Glutamyl 5-phosphate. L-Glutamate 5-semialdehyde + Orthophosphate + NADP+ <=> L-Glutamyl 5-phosphate + NADPH + H+ (R03313, EC 1.2.1.41). Catalysed by glutamate-5-semialdehyde dehydrogenase: AO058_10885.
  N-Acetyl-L-glutamate 5-semialdehyde <=> N-Acetyl-L-glutamate 5-phosphate. N-Acetyl-L-glutamate 5-semialdehyde + Orthophosphate + NADP+ <=> N-Acetyl-L-glutamate 5-phosphate + NADPH + H+ (R03443, EC 1.2.1.38). Catalysed by N-acetyl-gamma-glutamyl-phosphate reductase: AO058_10275.
  sn-Glycerol 3-phosphate <=> Glycerone phosphate. sn-Glycerol 3-phosphate + NAD+ <=> Glycerone phosphate + NADH + H+ (R00842, EC 1.1.1.94). Catalysed by glycerol-3-phosphate dehydrogenase (NAD(P)+): AO058_03575.
  sn-Glycerol 3-phosphate <=> Glycerone phosphate. sn-Glycerol 3-phosphate + NADP+ <=> Glycerone phosphate + NADPH + H+ (R00844, EC 1.1.1.94). Catalysed by glycerol-3-phosphate dehydrogenase (NAD(P)+): AO058_03575.
  sn-Glycerol 3-phosphate <=> Glycerone phosphate. sn-Glycerol 3-phosphate + FAD <=> Glycerone phosphate + FADH2 (R00848, EC 1.1.5.3). Catalysed by glycerol-3-phosphate dehydrogenase: AO058_02240.
  D-Ribulose 5-phosphate <=> D-Xylulose 5-phosphate (R01529, EC 5.1.3.1). Catalysed by ribulose-phosphate 3-epimerase: AO058_00200.
  2-Polyprenyl-6-methoxy-1,4-benzoquinone <=> 2-Polyprenyl-3-methyl-6-methoxy-1,4-benzoquinone. 2-Polyprenyl-6-methoxy-1,4-benzoquinone + S-Adenosyl-L-methionine <=> 2-Polyprenyl-3-methyl-6-methoxy-1,4-benzoquinone + S-Adenosyl-L-homocysteine (R08774). Catalysed by demethylmenaquinone methyltransferase / 2-methoxy-6-polyprenyl-1,4-benzoquinol methylase: AO058_00135.
  D-Fructose 6-phosphate <=> D-Fructose 1,6-bisphosphate. ATP + D-Fructose 6-phosphate <=> ADP + D-Fructose 1,6-bisphosphate (R00756, EC 2.7.1.11). Catalysed by 6-phosphofructokinase 1: AO058_10170, AO058_12440.
  D-Fructose 1,6-bisphosphate <=> Glycerone phosphate + D-Glyceraldehyde 3-phosphate (R01068, EC 4.1.2.13). Catalysed by fructose-bisphosphate aldolase, class II: AO058_00155; fructose-bisphosphate aldolase, class I: AO058_13730.
  D-Glyceraldehyde 3-phosphate <=> Glycerone phosphate (R01015, EC 5.3.1.1). Catalysed by triosephosphate isomerase (TIM): AO058_17955.
  D-Glyceraldehyde 3-phosphate <=> 3-Phospho-D-glyceroyl phosphate. D-Glyceraldehyde 3-phosphate + Orthophosphate + NAD+ <=> 3-Phospho-D-glyceroyl phosphate + NADH + H+ (R01061, EC 1.2.1.12, 1.2.1.59). Catalysed by glyceraldehyde 3-phosphate dehydrogenase (phosphorylating): AO058_09400, AO058_10175, AO058_16585; glyceraldehyde-3-phosphate dehydrogenase (NAD(P)+) (phosphorylating): AO058_13725.
  D-Glyceraldehyde 3-phosphate <=> 3-Phospho-D-glyceroyl phosphate. D-Glyceraldehyde 3-phosphate + Orthophosphate + NADP+ <=> 3-Phospho-D-glyceroyl phosphate + NADPH + H+ (R01063, EC 1.2.1.59). Catalysed by glyceraldehyde-3-phosphate dehydrogenase (NAD(P)+) (phosphorylating): AO058_13725.
  D-Glyceraldehyde 3-phosphate + D-Fructose 6-phosphate <=> D-Erythrose 4-phosphate + D-Xylulose 5-phosphate. D-Fructose 6-phosphate + D-Glyceraldehyde 3-phosphate <=> D-Erythrose 4-phosphate + D-Xylulose 5-phosphate (R01067, EC 2.2.1.1). Catalysed by transketolase: AO058_06885, AO058_06890, AO058_16705, AO058_16710, AO058_17425.
  D-Glyceraldehyde 3-phosphate + Sedoheptulose 7-phosphate <=> D-Xylulose 5-phosphate + D-Ribose 5-phosphate. Sedoheptulose 7-phosphate + D-Glyceraldehyde 3-phosphate <=> D-Ribose 5-phosphate + D-Xylulose 5-phosphate (R01641, EC 2.2.1.1). Catalysed by transketolase: AO058_06885, AO058_06890, AO058_16705, AO058_16710, AO058_17425.
  D-Ribose 5-phosphate <=> 5-Phospho-alpha-D-ribose 1-diphosphate. ATP + D-Ribose 5-phosphate <=> AMP + 5-Phospho-alpha-D-ribose 1-diphosphate (R01049, EC 2.7.6.1). Catalysed by ribose-phosphate pyrophosphokinase: AO058_05050, AO058_13760.
  D-Ribose 5-phosphate <=> D-Ribulose 5-phosphate (R01056, EC 5.3.1.6). Catalysed by ribose 5-phosphate isomerase B: AO058_04150.
  D-Glyceraldehyde 3-phosphate + Sedoheptulose 7-phosphate <=> D-Erythrose 4-phosphate + D-Fructose 6-phosphate. Sedoheptulose 7-phosphate + D-Glyceraldehyde 3-phosphate <=> D-Erythrose 4-phosphate + D-Fructose 6-phosphate (R08575, EC 2.2.1.2). Catalysed by transaldolase: AO058_06880, AO058_15640, AO058_17435.
  D-Fructose 6-phosphate <=> D-Fructose 1,6-bisphosphate. D-Fructose 1,6-bisphosphate + H2O <=> D-Fructose 6-phosphate + Orthophosphate (R00762, EC 3.1.3.11). Catalysed by fructose-1,6-bisphosphatase I: AO058_05160.
  2-Oxoadipate <=> Glutaryl-CoA. 2-Oxoadipate + CoA + NAD+ <=> Glutaryl-CoA + CO2 + NADH + H+ (R01933, EC 1.2.1.-). Catalysed by dihydrolipoyl dehydrogenase: AO058_06265, AO058_14615, AO058_14955; 2-oxoglutarate dehydrogenase E2 component (dihydrolipoamide succinyltransferase): AO058_02760, AO058_15590.
  Glutaryl-CoA <=> Crotonoyl-CoA. Glutaryl-CoA + Electron-transferring flavoprotein <=> Crotonoyl-CoA + Reduced electron-transferring flavoprotein + CO2 (R02488, EC 1.3.8.6). Catalysed by glutaryl-CoA dehydrogenase: AO058_00945, AO058_02515.
  Indole <=> L-Tryptophan. L-Serine + Indole <=> L-Tryptophan + H2O (R00674, EC 4.2.1.20). Catalysed by tryptophan synthase alpha chain: AO058_09530; tryptophan synthase beta chain: AO058_09535.
  L-Arginine <=> Agmatine. L-Arginine <=> Agmatine + CO2 (R00566, EC 4.1.1.19). Catalysed by arginine decarboxylase: AO058_05995.
  N1-(3-Aminopropyl)agmatine <=> Spermidine. N1-(3-Aminopropyl)agmatine + H2O <=> Spermidine + Urea (R10347, EC 3.5.3.24). Catalysed by N1-aminopropylagmatine ureohydrolase: AO058_06000.
  Propanoyl-CoA <=> (S)-Methylmalonyl-CoA. ATP + Propanoyl-CoA + HCO3- <=> ADP + Orthophosphate + (S)-Methylmalonyl-CoA (R01859, EC 6.4.1.3). Catalysed by propionyl-CoA carboxylase beta subunit: AO058_11585.
  Prephenate <=> 3-(4-Hydroxyphenyl)pyruvate. Prephenate + NAD+ <=> 3-(4-Hydroxyphenyl)pyruvate + CO2 + NADH + H+ (R01728, EC 1.3.1.12). Catalysed by prephenate dehydrogenase: AO058_00810.
  Isocitrate <=> Oxalosuccinate. Isocitrate + NADP+ <=> Oxalosuccinate + NADPH + H+ (R01899, EC 1.1.1.42). Catalysed by isocitrate dehydrogenase: AO058_16610.
  Oxalosuccinate <=> 2-Oxoglutarate. Oxalosuccinate <=> 2-Oxoglutarate + CO2 (R00268, EC 1.1.1.42). Catalysed by isocitrate dehydrogenase: AO058_16610.
  (S)-Malate <=> Oxaloacetate. (S)-Malate + Quinone <=> Oxaloacetate + Hydroquinone (R00361, EC 1.1.5.4). Catalysed by malate dehydrogenase (quinone): AO058_08265.
  (S)-Malate <=> Fumarate. (S)-Malate <=> Fumarate + H2O (R01082, EC 4.2.1.2). Catalysed by fumarate hydratase, class II: fumC (AO058_11670).
  D-Glucose 1-phosphate <=> alpha-D-Glucose 6-phosphate (R00959, EC 5.4.2.2). Catalysed by phosphoglucomutase: AO058_14695.
  alpha-D-Glucose 6-phosphate <=> beta-D-Glucose 6-phosphate (R02739, EC 5.3.1.9). Catalysed by glucose-6-phosphate isomerase: pgi (AO058_03195).
  D-Glucono-1,5-lactone 6-phosphate <=> 6-Phospho-D-gluconate. D-Glucono-1,5-lactone 6-phosphate + H2O <=> 6-Phospho-D-gluconate (R02035, EC 3.1.1.31). Catalysed by 6-phosphogluconolactonase: AO058_12000.
  6-Phospho-D-gluconate <=> D-Ribulose 5-phosphate. 6-Phospho-D-gluconate + NADP+ <=> D-Ribulose 5-phosphate + CO2 + NADPH + H+ (R01528, EC 1.1.1.44). Catalysed by 6-phosphogluconate dehydrogenase: AO058_12880.
  6-Phospho-D-gluconate <=> D-Ribulose 5-phosphate. 6-Phospho-D-gluconate + NAD+ <=> D-Ribulose 5-phosphate + CO2 + NADH + H+ (R10221, EC 1.1.1.343). Catalysed by 6-phosphogluconate dehydrogenase: AO058_12880.
  alpha-D-Glucose 6-phosphate <=> beta-D-Fructose 6-phosphate (R02740, EC 5.3.1.9). Catalysed by glucose-6-phosphate isomerase: pgi.
  alpha-D-Glucose 6-phosphate <=> D-Fructose 6-phosphate (R13199, EC 5.3.1.9). Catalysed by glucose-6-phosphate isomerase: pgi.
  D-Glucose 1-phosphate <=> D-Glucose 6-phosphate (R08639, EC 5.4.2.2). Catalysed by phosphoglucomutase: AO058_14695.
  D-Glucose 6-phosphate <=> D-Glucose. ATP + D-Glucose <=> ADP + D-Glucose 6-phosphate (R00299, EC 2.7.1.2). Catalysed by glucokinase: AO058_02100, AO058_10075.
  D-Glucono-1,5-lactone <=> D-Gluconic acid. D-Glucono-1,5-lactone + H2O <=> D-Gluconic acid (R01519, EC 3.1.1.17). Catalysed by gluconolactonase: AO058_07060.
  D-Glucose 6-phosphate <=> D-Fructose 6-phosphate (R00771, EC 5.3.1.9). Catalysed by glucose-6-phosphate isomerase: pgi.
  myo-Inositol <=> 2,4,6/3,5-Pentahydroxycyclohexanone. myo-Inositol + NAD+ <=> 2,4,6/3,5-Pentahydroxycyclohexanone + NADH + H+ (R01183, EC 1.1.1.18). Catalysed by myo-inositol 2-dehydrogenase / D-chiro-inositol 1-dehydrogenase: AO058_11315.
  Starch <=> Maltose + Dextrin. Starch <=> Dextrin + Maltose (R02112, EC 3.2.1.1). Catalysed by alpha-amylase: AO058_10120.
  Maltodextrin <=> Maltose. Maltodextrin + H2O <=> Maltose (R11262, EC 3.2.1.1). Catalysed by alpha-amylase: AO058_10120.
  Succinate <=> Succinyl-CoA. ATP + Succinate + CoA <=> ADP + Orthophosphate + Succinyl-CoA (R00405, EC 6.2.1.5). Catalysed by succinyl-CoA synthetase alpha subunit: AO058_11840; succinyl-CoA synthetase beta subunit: sucC (AO058_16260).
  Succinate <=> Fumarate. Quinone + Succinate <=> Hydroquinone + Fumarate (R02164, EC 1.3.5.1). Catalysed by succinate dehydrogenase flavoprotein subunit: sdhA (AO058_03020); succinate dehydrogenase iron-sulfur subunit: AO058_03015.
  L-Threonine <=> Glycine. L-Threonine <=> Glycine + Acetaldehyde (R00751, EC 4.1.2.48). Catalysed by threonine aldolase: AO058_11700.
  L-Threonine <=> 2-Oxobutanoate. L-Threonine <=> 2-Oxobutanoate + Ammonia (R00996, EC 4.3.1.19). Catalysed by threonine dehydratase: AO058_10260.
  Links Echinenone and 3'-Hydroxyechinenone. Echinenone + 2 Reduced ferredoxin + H+ + Oxygen <=> 3'-Hydroxyechinenone + 2 Oxidized ferredoxin + H2O (R07561, EC 1.14.15.24). Catalysed by beta-carotene 3-hydroxylase: AO058_16785.
  Links 3'-Hydroxyechinenone and Adonixanthin. 3'-Hydroxyechinenone + 2 Reduced ferredoxin + H+ + Oxygen <=> Adonixanthin + 2 Oxidized ferredoxin + H2O (R07569, EC 1.14.15.24). Catalysed by beta-carotene 3-hydroxylase: AO058_16785.
  Echinenone <=> 3-Hydroxyechinenone. Echinenone + 2 Reduced ferredoxin + H+ + Oxygen <=> 3-Hydroxyechinenone + 2 Oxidized ferredoxin + H2O (R07562, EC 1.14.15.24). Catalysed by beta-carotene 3-hydroxylase: AO058_16785.
  3-Hydroxyechinenone <=> Adonixanthin. 3-Hydroxyechinenone + 2 Reduced ferredoxin + H+ + Oxygen <=> Adonixanthin + 2 Oxidized ferredoxin + H2O (R07570, EC 1.14.15.24). Catalysed by beta-carotene 3-hydroxylase: AO058_16785.
  Fe-coproporphyrin III <=> Coproporphyrin III. Fe-coproporphyrin III + 2 H+ <=> Coproporphyrin III + Fe2+ (R11329, EC 4.99.1.9). Catalysed by protoporphyrin/coproporphyrin ferrochelatase: AO058_04890.
  Aminofructose 6-phosphate <=> Iminoerythrose 4-phosphate. Aminofructose 6-phosphate + D-Ribose 5-phosphate <=> Iminoerythrose 4-phosphate + Sedoheptulose 7-phosphate (R06590, EC 2.2.1.1). Catalysed by transketolase: AO058_06885, AO058_06890, AO058_16705, AO058_16710, AO058_17425.
  AMP <=> ADP. ATP + AMP <=> 2 ADP (R00127, EC 2.7.4.3). Catalysed by adenylate kinase: AO058_01895.
  IMP <=> 1-(5'-Phosphoribosyl)-5-formamido-4-imidazolecarboxamide. IMP + H2O <=> 1-(5'-Phosphoribosyl)-5-formamido-4-imidazolecarboxamide (R01127, EC 3.5.4.10). Catalysed by phosphoribosylaminoimidazolecarboxamide formyltransferase / IMP cyclohydrolase: AO058_07275.
  IMP <=> Xanthosine 5'-phosphate. IMP + NAD+ + H2O <=> Xanthosine 5'-phosphate + NADH + H+ (R01130, EC 1.1.1.205). Catalysed by IMP dehydrogenase: AO058_16825.
  Xanthosine 5'-phosphate <=> Xanthosine. Xanthosine 5'-phosphate + H2O <=> Xanthosine + Orthophosphate (R02719, EC 3.1.3.5). Catalysed by 5'-nucleotidase: AO058_16485; 5'/3'-nucleotidase: AO058_07240.
  Xanthosine <=> Xanthine. Xanthosine + Orthophosphate <=> Xanthine + alpha-D-Ribose 1-phosphate (R02297, EC 2.4.2.1). Catalysed by purine-nucleoside phosphorylase: AO058_06040; purine-nucleoside phosphorylase: AO058_12720.
  L-Asparagine <=> L-Aspartate. L-Asparagine + H2O <=> L-Aspartate + Ammonia (R00485, EC 3.5.1.1). Catalysed by L-asparaginase: AO058_02740; L-asparaginase / beta-aspartyl-peptidase: AO058_03690.
  Sulfate <=> Adenylyl sulfate. ATP + Sulfate <=> Diphosphate + Adenylyl sulfate (R00529, EC 2.7.7.4). Catalysed by sulfate adenylyltransferase subunit 1: AO058_10610; sulfate adenylyltransferase subunit 2: AO058_10605.
  L-Asparagine <=> L-Aspartate. ATP + L-Aspartate + L-Glutamine + H2O <=> AMP + Diphosphate + L-Asparagine + L-Glutamate (R00578, EC 6.3.5.4). Catalysed by asparagine synthase (glutamine-hydrolysing): AO058_01365, asnB (AO058_03030), AO058_07940.
  N-Acetylornithine <=> L-Ornithine. N-Acetylornithine + H2O <=> Acetate + L-Ornithine (R00669, EC 3.5.1.16). Catalysed by acetylornithine deacetylase: AO058_10300.
  Ethanol <=> Acetaldehyde. Ethanol + NADP+ <=> Acetaldehyde + NADPH + H+ (R00746, EC 1.1.1.2). Catalysed by alcohol dehydrogenase (NADP+): AO058_14645; alcohol dehydrogenase (NADP+): AO058_16220.
  5-Phosphoribosylamine <=> 5-Phospho-alpha-D-ribose 1-diphosphate. 5-Phosphoribosylamine + Diphosphate + L-Glutamate <=> L-Glutamine + 5-Phospho-alpha-D-ribose 1-diphosphate + H2O (R01072, EC 2.4.2.14). Catalysed by amidophosphoribosyltransferase: AO058_03800.
  L-Leucine <=> 4-Methyl-2-oxopentanoate. L-Leucine + H2O + NAD+ <=> 4-Methyl-2-oxopentanoate + Ammonia + NADH + H+ (R01088, EC 1.4.1.9). Catalysed by leucine dehydrogenase: AO058_16875.
  L-Leucine <=> 4-Methyl-2-oxopentanoate. L-Leucine + 2-Oxoglutarate <=> 4-Methyl-2-oxopentanoate + L-Glutamate (R01090, EC 2.6.1.42). Catalysed by branched-chain amino acid aminotransferase: AO058_09085, AO058_13220.
  alpha-D-Glucose <=> beta-D-Glucose (R01602, EC 5.1.3.3). Catalysed by aldose 1-epimerase: AO058_07035, AO058_09805, AO058_17530, AO058_17605.
  beta-D-Glucose <=> beta-D-Glucose 6-phosphate. ATP + beta-D-Glucose <=> ADP + beta-D-Glucose 6-phosphate (R01600, EC 2.7.1.2). Catalysed by glucokinase: AO058_02100, AO058_10075.
  alpha-D-Glucose <=> alpha-D-Glucose 6-phosphate. ATP + alpha-D-Glucose <=> ADP + alpha-D-Glucose 6-phosphate (R01786, EC 2.7.1.2). Catalysed by glucokinase: AO058_02100, AO058_10075.
  N-Acetylornithine <=> N-Acetyl-L-glutamate 5-semialdehyde. N-Acetylornithine + 2-Oxoglutarate <=> N-Acetyl-L-glutamate 5-semialdehyde + L-Glutamate (R02283, EC 2.6.1.11). Catalysed by acetylornithine/N-succinyldiaminopimelate aminotransferase: AO058_10285, AO058_16160.
  Prunasin <=> Mandelonitrile. Prunasin + H2O <=> Mandelonitrile + D-Glucose (R02558, EC 3.2.1.21). Catalysed by beta-glucosidase: AO058_00695, AO058_04545, AO058_07095.
  Tropine <=> Tropinone. Tropine + NADP+ <=> Tropinone + NADPH + H+ (R02832, EC 1.1.1.206). Catalysed by tropinone reductase I: AO058_09335.
  Prunasin <=> Amygdalin. Prunasin + D-Glucose <=> Amygdalin + H2O (R02985, EC 3.2.1.21). Catalysed by beta-glucosidase: AO058_00695, AO058_04545, AO058_07095.
  (S)-3-Hydroxybutanoyl-CoA <=> Crotonoyl-CoA. (S)-3-Hydroxybutanoyl-CoA <=> Crotonoyl-CoA + H2O (R03026, EC 4.2.1.150). Catalysed by short-chain-enoyl-CoA hydratase: AO058_04920.
  5-Phosphoribosylamine <=> 5'-Phosphoribosylglycinamide. ATP + 5-Phosphoribosylamine + Glycine <=> ADP + Orthophosphate + 5'-Phosphoribosylglycinamide (R04144, EC 6.3.4.13). Catalysed by phosphoribosylamine---glycine ligase: AO058_03990.
  5'-Phosphoribosylglycinamide <=> 5'-Phosphoribosyl-N-formylglycinamide. 10-Formyltetrahydrofolate + 5'-Phosphoribosylglycinamide <=> Tetrahydrofolate + 5'-Phosphoribosyl-N-formylglycinamide (R04325, EC 2.1.2.2). Catalysed by phosphoribosylglycinamide formyltransferase 1: AO058_03785.
  5'-Phosphoribosyl-N-formylglycinamide <=> 2-(Formamido)-N1-(5'-phosphoribosyl)acetamidine. ATP + 5'-Phosphoribosyl-N-formylglycinamide + L-Glutamine + H2O <=> ADP + Orthophosphate + 2-(Formamido)-N1-(5'-phosphoribosyl)acetamidine + L-Glutamate (R04463, EC 6.3.5.3). Catalysed by phosphoribosylformylglycinamidine synthase: AO058_14740.
  2-(Formamido)-N1-(5'-phosphoribosyl)acetamidine <=> Aminoimidazole ribotide. ATP + 2-(Formamido)-N1-(5'-phosphoribosyl)acetamidine <=> ADP + Orthophosphate + Aminoimidazole ribotide (R04208, EC 6.3.3.1). Catalysed by phosphoribosylformylglycinamidine cyclo-ligase: AO058_08970.
  Aminoimidazole ribotide <=> 5-Carboxyamino-1-(5-phospho-D-ribosyl)imidazole. ATP + Aminoimidazole ribotide + HCO3- <=> ADP + Orthophosphate + 5-Carboxyamino-1-(5-phospho-D-ribosyl)imidazole (R07404, EC 6.3.4.18). Catalysed by 5-(carboxyamino)imidazole ribonucleotide synthase: AO058_01900.
  5-Carboxyamino-1-(5-phospho-D-ribosyl)imidazole <=> 1-(5-Phospho-D-ribosyl)-5-amino-4-imidazolecarboxylate (R07405, EC 5.4.99.18). Catalysed by 5-(carboxyamino)imidazole ribonucleotide mutase: AO058_01905.
  1-(5-Phospho-D-ribosyl)-5-amino-4-imidazolecarboxylate <=> 1-(5'-Phosphoribosyl)-5-amino-4-(N-succinocarboxamide)-imidazole. ATP + 1-(5-Phospho-D-ribosyl)-5-amino-4-imidazolecarboxylate + L-Aspartate <=> ADP + Orthophosphate + 1-(5'-Phosphoribosyl)-5-amino-4-(N-succinocarboxamide)-imidazole (R04591, EC 6.3.2.6). Catalysed by phosphoribosylaminoimidazole-succinocarboxamide synthase: AO058_15980.
  1-(5'-Phosphoribosyl)-5-amino-4-(N-succinocarboxamide)-imidazole <=> 1-(5'-Phosphoribosyl)-5-amino-4-imidazolecarboxamide. 1-(5'-Phosphoribosyl)-5-amino-4-(N-succinocarboxamide)-imidazole <=> Fumarate + 1-(5'-Phosphoribosyl)-5-amino-4-imidazolecarboxamide (R04559, EC 4.3.2.2). Catalysed by adenylosuccinate lyase: AO058_13915.
  1-(5'-Phosphoribosyl)-5-amino-4-imidazolecarboxamide <=> 1-(5'-Phosphoribosyl)-5-formamido-4-imidazolecarboxamide. 10-Formyltetrahydrofolate + 1-(5'-Phosphoribosyl)-5-amino-4-imidazolecarboxamide <=> Tetrahydrofolate + 1-(5'-Phosphoribosyl)-5-formamido-4-imidazolecarboxamide (R04560, EC 2.1.2.3). Catalysed by phosphoribosylaminoimidazolecarboxamide formyltransferase / IMP cyclohydrolase: AO058_07275.
  2-Octaprenyl-6-methoxy-1,4-benzoquinone <=> 2-Octaprenyl-3-methyl-6-methoxy-1,4-benzoquinone. 2-Octaprenyl-6-methoxy-1,4-benzoquinone + S-Adenosyl-L-methionine <=> 2-Octaprenyl-3-methyl-6-methoxy-1,4-benzoquinone + S-Adenosyl-L-homocysteine (R04990). Catalysed by demethylmenaquinone methyltransferase / 2-methoxy-6-polyprenyl-1,4-benzoquinol methylase: AO058_00135.
  Lathosterol <=> 7-Dehydrocholesterol. Lathosterol + 2 Ferrocytochrome b5 + Oxygen + 2 H+ <=> 7-Dehydrocholesterol + 2 Ferricytochrome b5 + 2 H2O (R07215, EC 1.14.19.20). Catalysed by Delta7-sterol 5-desaturase: AO058_01200.
  D-Fructose <=> D-Fructose 6-phosphate. ATP + D-Fructose <=> ADP + D-Fructose 6-phosphate (R00760, EC 2.7.1.4). Catalysed by fructokinase: AO058_02030.
  Sucrose <=> D-Fructose. Sucrose + H2O <=> D-Fructose + D-Glucose (R00801, EC 3.2.1.20). Catalysed by alpha-glucosidase: AO058_02385.
  UDP-glucose <=> alpha,alpha'-Trehalose 6-phosphate. UDP-glucose + alpha-D-Glucose 6-phosphate <=> UDP + alpha,alpha'-Trehalose 6-phosphate (R02737, EC 2.4.1.15). Catalysed by trehalose 6-phosphate synthase/phosphatase: AO058_14790.
  alpha,alpha'-Trehalose 6-phosphate <=> alpha,alpha-Trehalose. alpha,alpha'-Trehalose 6-phosphate + H2O <=> alpha,alpha-Trehalose + Orthophosphate (R02778, EC 3.1.3.12). Catalysed by trehalose 6-phosphate synthase/phosphatase: AO058_14790.
  (S)-3-Methyl-2-oxopentanoic acid + Enzyme N6-(lipoyl)lysine <=> [Dihydrolipoyllysine-residue (2-methylpropanoyl)transferase] S-(2-methylbutanoyl)dihydrolipoyllysine + CO2 (R04225, EC 1.2.4.4). Catalysed by 2-oxoisovalerate dehydrogenase E1 component: AO058_12260.
  Prephytoene diphosphate <=> all-trans-Phytoene + Diphosphate (R07270, EC 2.5.1.32). Catalysed by 15-cis-phytoene synthase: AO058_16780.
  Episterol + 2 Ferrocytochrome b5 + Oxygen + 2 H+ <=> 5,7,24(28)-Ergostatrienol + 2 Ferricytochrome b5 + 2 H2O (R07505). Catalysed by Delta7-sterol 5-desaturase: AO058_01200.
  Enzyme N6-(dihydrolipoyl)lysine + NAD+ <=> Enzyme N6-(lipoyl)lysine + NADH + H+ (R07618, EC 1.8.1.4). Catalysed by dihydrolipoyl dehydrogenase: AO058_06265, AO058_14615, AO058_14955.

Name of this pathway: Biosynthesis of secondary metabolites - Salegentibacter sp. T436
KEGG pathway salt01110

## Modules complete in this genome
  Lysine biosynthesis, DAP aminotransferase pathway, aspartate => lysine (M00527)
  Valine/isoleucine biosynthesis, pyruvate => valine / 2-oxobutanoate => isoleucine (M00019)
  Tryptophan biosynthesis, chorismate => tryptophan (M00023)
  C10-C20 isoprenoid biosynthesis, bacteria (M00364)
  Histidine biosynthesis, PRPP => histidine (M00026)
  Pantothenate biosynthesis, valine/L-aspartate => pantothenate (M00119)
  Threonine biosynthesis, aspartate => homoserine => threonine (M00018)
  Heme biosynthesis, plants and bacteria, glutamate => heme (M00121)
  Lycopene biosynthesis, geranylgeranyl-PP => lycopene (M00097)
  dTDP-L-Rha biosynthesis, Glc-1P => dTDP-L-Rha (M00793)
  Zeaxanthin biosynthesis, lycopene => beta-carotene => zeaxanthin (M01045)
